One subsystem of AGORA2 Escherichia coli str K 12 substr W3110, a genome-scale metabolic model of Escherichia coli str K 12 substr W3110, version 2.01: 3 reactions.

1. 7-alpha-hydroxysteroid dehydrogenase
   Cholate + Nicotinamide adenine dinucleotide <=> 3alpha,12alpha-Dihydroxy-7-oxo-5beta-cholanate + proton + Nicotinamide adenine dinucleotide - reduced  (cytosol)

2. 7-alpha hydroxysteroid dehydrogenase, NAD+ dependent, cholate specific, periplasmatic
   Cholate [periplasm] + Nicotinamide adenine dinucleotide [cytosol] <=> 3alpha,12alpha-Dihydroxy-7-oxo-5beta-cholanate [periplasm] + proton [cytosol] + Nicotinamide adenine dinucleotide - reduced [cytosol]

3. 7-alpha hydroxysteroid dehydrogenase, NAD+ dependent, chenodeoxycholate specific, periplasmatic
   chenodeoxycholate [periplasm] + Nicotinamide adenine dinucleotide [cytosol] <=> 7-Dehydrochenodeoxycholate [periplasm] + proton [cytosol] + Nicotinamide adenine dinucleotide - reduced [cytosol]

Subsystem: Bile acid metabolism